Pathway: Pentose phosphate pathway - Shewanella sp. LZH-2
KEGG pathway shel00030
Organism: Shewanella sp. LZH-2 (Prokaryotes > Bacteria > other Gammaproteobacteria > Shewanella)
Projected from a reference pathway through KEGG orthologs, so not all of it need apply to this organism.
Only part of this genome's gene assignments is listed here.
Class: Metabolism > Carbohydrate metabolism

## Pentose phosphate pathway (Pentose phosphate cycle) (module M00004, complete in this genome)
(1) beta-D-Glucose 6-phosphate => D-Glucono-1,5-lactone 6-phosphate. beta-D-Glucose 6-phosphate + NADP+ <=> D-Glucono-1,5-lactone 6-phosphate + NADPH + H+ (R02736, EC 1.1.1.363, 1.1.1.49). Catalysed by glucose-6-phosphate 1-dehydrogenase: zwf (JM642_10780). Alternatively: beta-D-Glucose 6-phosphate + NAD+ <=> D-Glucono-1,5-lactone 6-phosphate + NADH + H+ (R10907, EC 1.1.1.363). Catalysed by glucose-6-phosphate 1-dehydrogenase: zwf.
(2) D-Glucono-1,5-lactone 6-phosphate => 6-Phospho-D-gluconate. D-Glucono-1,5-lactone 6-phosphate + H2O <=> 6-Phospho-D-gluconate (R02035, EC 3.1.1.31). Catalysed by 6-phosphogluconolactonase: pgl (JM642_10775).
(3) 6-Phospho-D-gluconate => D-Ribulose 5-phosphate. 6-Phospho-D-gluconate + NADP+ <=> D-Ribulose 5-phosphate + CO2 + NADPH + H+ (R01528, EC 1.1.1.44). Catalysed by 6-phosphogluconate dehydrogenase: gndA (JM642_12135). Alternatively: 6-Phospho-D-gluconate + NAD+ <=> D-Ribulose 5-phosphate + CO2 + NADH + H+ (R10221, EC 1.1.1.343). Catalysed by 6-phosphogluconate dehydrogenase: gndA.
(4) D-Ribulose 5-phosphate <=> D-Xylulose 5-phosphate (R01529, EC 5.1.3.1). Catalysed by ribulose-phosphate 3-epimerase: rpe (JM642_01315).
(5) From the product of step 3: D-Ribulose 5-phosphate <=> D-Ribose 5-phosphate. D-Ribose 5-phosphate <=> D-Ribulose 5-phosphate (R01056, EC 5.3.1.6). Catalysed by ribose 5-phosphate isomerase A: rpiA (JM642_15475).
(6) D-Ribose 5-phosphate + D-Xylulose 5-phosphate <=> Sedoheptulose 7-phosphate + D-Glyceraldehyde 3-phosphate. Sedoheptulose 7-phosphate + D-Glyceraldehyde 3-phosphate <=> D-Ribose 5-phosphate + D-Xylulose 5-phosphate (R01641, EC 2.2.1.1). Catalysed by transketolase: tkt (JM642_16380).
(7) Sedoheptulose 7-phosphate + D-Glyceraldehyde 3-phosphate <=> D-Erythrose 4-phosphate + D-Fructose 6-phosphate (R08575, EC 2.2.1.2). Catalysed by transaldolase: tal (JM642_05260).
(8) D-Erythrose 4-phosphate + D-Xylulose 5-phosphate <=> D-Fructose 6-phosphate + D-Glyceraldehyde 3-phosphate. D-Fructose 6-phosphate + D-Glyceraldehyde 3-phosphate <=> D-Erythrose 4-phosphate + D-Xylulose 5-phosphate (R01067, EC 2.2.1.1). Catalysed by transketolase: tkt.
(9) D-Fructose 6-phosphate <=> alpha-D-Glucose 6-phosphate. alpha-D-Glucose 6-phosphate <=> D-Fructose 6-phosphate (R13199, EC 5.3.1.9). Catalysed by glucose-6-phosphate isomerase: pgi (JM642_05255).
(10) alpha-D-Glucose 6-phosphate <=> beta-D-Glucose 6-phosphate (R02739, EC 5.3.1.9). Catalysed by glucose-6-phosphate isomerase: pgi.

## Further reactions
  D-Ribose 5-phosphate <=> 5-Phospho-alpha-D-ribose 1-diphosphate. ATP + D-Ribose 5-phosphate <=> AMP + 5-Phospho-alpha-D-ribose 1-diphosphate (R01049, EC 2.7.6.1). Catalysed by ribose-phosphate pyrophosphokinase: JM642_04110.
  D-Xylulose 5-phosphate => D-Glyceraldehyde 3-phosphate. D-Xylulose 5-phosphate + Orthophosphate <=> Acetyl phosphate + D-Glyceraldehyde 3-phosphate + H2O (R01621, EC 4.1.2.9). Catalysed by xylulose-5-phosphate/fructose-6-phosphate phosphoketolase: JM642_05270.
  alpha-D-Glucose 6-phosphate <=> beta-D-Fructose 6-phosphate (R02740, EC 5.3.1.9). Catalysed by glucose-6-phosphate isomerase: pgi.
  D-Ribose <=> D-Ribose 5-phosphate. ATP + D-Ribose <=> ADP + D-Ribose 5-phosphate (R01051, EC 2.7.1.15). Catalysed by ribokinase: rbsK (JM642_16970).
  2-Deoxy-D-ribose 5-phosphate <=> D-Glyceraldehyde 3-phosphate. 2-Deoxy-D-ribose 5-phosphate <=> D-Glyceraldehyde 3-phosphate + Acetaldehyde (R01066, EC 4.1.2.4). Catalysed by deoxyribose-phosphate aldolase: deoC (JM642_15115).
  Deoxyribose <=> 2-Deoxy-D-ribose 5-phosphate. 2-Deoxy-D-ribose 5-phosphate + ADP <=> Deoxyribose + ATP (R02750, EC 2.7.1.15). Catalysed by ribokinase: rbsK.

## Modules complete in this genome
  Pentose phosphate pathway (Pentose phosphate cycle) (M00004)
  PRPP biosynthesis, ribose-5P => PRPP (M00005)
  Pentose phosphate pathway, oxidative phase, glucose-6P => ribulose-5P (M00006)
  Pentose phosphate pathway, non-oxidative phase, fructose-6P => ribose-5P (M00007)
  Entner-Doudoroff pathway, glucose-6P => glyceraldehyde-3P + pyruvate (M00008)
